v4.1.2 (JBiaggi/GECKO): Sulfur metabolism
Organism: Yarrowia lipolytica
18 reactions and 35 genes.

- 0.00588722 prot_Q6C7U9 + methanethiol + O-acetyl-L-homoserine => acetate + H+ + L-methionine in the cytoplasm. O-acetylhomoserine (thiol)-lyase (EC 2.5.1.47, 2.5.1.49), encoded by YALI0D25168g. PMID 15042590. Reaction included due to orthology and bidirectional BLAST with S. cerevisiae gene, added by getModelFromHomology
- 0.728985 prot_Q6CFD2 + ATP + H+ + sulphate => 5'-adenylyl sulfate + diphosphate in the cytoplasm. sulfate adenylyltransferase (EC 2.7.7.4), encoded by YALI0B08184g. PMID 197388. Reaction included due to orthology and bidirectional BLAST with S. cerevisiae gene, added by getModelFromHomology
- 1.41294 prot_Q6C7J1 + 5'-adenylyl sulfate + ATP => 3'-phospho-5'-adenylyl sulfate + ADP + H+ in the cytoplasm. adenylyl-sulfate kinase (EC 2.7.1.25), encoded by YALI0E00418g. PMID 1654509. Reaction included due to orthology with S. cerevisiae gene, added by getModelFromHomology
- 0.385159 prot_Q6C3W5 + 0.317788 prot_Q6CFD3 + 3'-phospho-5'-adenylyl sulfate + TRX1 => adenosine 3',5'-bismonophosphate + 2 H+ + sulphite + TRX1 disulphide in the cytoplasm. phosphoadenylyl-sulfate reductase (thioredoxin) (EC 1.8.4.8), encoded by YALI0E31647g and YALI0B08140g. PMID 2203779. Reaction included due to orthology and bidirectional BLAST with S. cerevisiae gene, added by getModelFromHomology, manual curated grRules
- 0.907374 prot_Q6C055 + adenosine 3',5'-bismonophosphate + H2O => AMP + phosphate in the cytoplasm. 3',5'-bisphosphate nucleotidase (EC 3.1.3.7), encoded by YALI0F27665g. PMID 7809627. Reaction included due to orthology and bidirectional BLAST with S. cerevisiae gene, added by getModelFromHomology
- 0.0668697 prot_Q6C5P4 + 0.0932128 prot_Q6C9H5 + 5 H+ + 3 NADPH + sulphite => 3 H2O + hydrogen sulfide + 3 NADP(+) in the cytoplasm. sulfite reductase (NADPH2) (EC 1.8.1.2), encoded by YALI0E16368g and YALI0D11176g. Reaction included due to bidirectional BLAST with S. cerevisiae gene, added by getModelFromHomology
- 0.0550659 prot_Q6C7U9 + hydrogen sulfide + O-acetyl-L-serine => acetate + H+ + L-cysteine in the cytoplasm. cysteine synthase (EC 2.5.1.47, 2.5.1.49), encoded by YALI0D25168g. PMID 21623372, 7765825. Reaction included due to orthology and bidirectional BLAST with S. cerevisiae gene, added by getModelFromHomology
- 0.141781 prot_Q6C8S4 + L-cysteine + O-acetyl-L-homoserine => acetate + H+ + L-cystathionine in the cytoplasm. cystathionine gamma-synthase (EC 2.5.1.48), encoded by YALI0D17402g. PMID 10821189. Reaction included due to orthology and bidirectional BLAST with S. cerevisiae gene, added by getModelFromHomology
- 1.06461 prot_Q6C7U9 + hydrogen sulfide + O-acetyl-L-homoserine => acetate + H+ + L-homocysteine in the cytoplasm. O-acetylhomoserine (thiol)-lyase (EC 2.5.1.47, 2.5.1.49), encoded by YALI0D25168g. PMID 15042590. Reaction included due to orthology and bidirectional BLAST with S. cerevisiae gene, added by getModelFromHomology
- 0.907374 prot_Q6C055 + 3'-phospho-5'-adenylyl sulfate + H2O => 5'-adenylyl sulfate + phosphate in the cytoplasm. 3'-Phospho-5'-adenylyl sulfate 3'-phosphohydrolase (EC 3.1.3.7), encoded by YALI0F27665g. Reaction included from KEGG
- 0.677948 prot_Q6C9Q0 [cytoplasm] + 3.39014 prot_Q6CCU5 [cytoplasm] + (R)-lactate [cytoplasm] + 2 ferricytochrome c [mitochondrion] => 2 ferrocytochrome c [mitochondrion] + pyruvate [cytoplasm]. (R)-lactate:ferricytochrome-c 2-oxidoreductase (EC 1.1.2.4, 1.1.99.-), encoded by YALI0C06446g and YALI0D09273g. Reaction included due to orthology and bidirectional BLAST with S. cerevisiae gene, added by getModelFromHomology, manual curated grRules
- 0.00522861 prot_Q6C0Z6 [cytoplasm] + 0.00166097 prot_Q6C9Q0 [cytoplasm] + 2 ferrocytochrome c [mitochondrion] + hydrogen peroxide [mitochondrion] => 2 ferricytochrome c [mitochondrion] + 2 H2O [mitochondrion]. ferrocytochrome-c:hydrogen-peroxide oxidoreductase (EC 1.11.1.5), encoded by YALI0D09273g and YALI0F20504g. Reaction included due to orthology and bidirectional BLAST with S. cerevisiae gene, added by getModelFromHomology, manual curated grRules
- 0.0115511 prot_Q6C773 [cytoplasm] + 0.00221463 prot_Q6C9Q0 [cytoplasm] + (R)-lactate [cytoplasm] + 2 ferricytochrome c [mitochondrion] => 2 ferrocytochrome c [mitochondrion] + pyruvate [cytoplasm]. (R)-lactate:ferricytochrome-c 2-oxidoreductase (EC 1.1.2.4, 1.1.99.-), encoded by YALI0E03212g and YALI0D09273g. Reaction included due to orthology and bidirectional BLAST with S. cerevisiae gene, added by getModelFromHomology, manual curated grRules
- ferrocytochrome c [mitochondrion] + 1.266 H+ [mitochondrion] + 0.25 oxygen [mitochondrion] => ferricytochrome c [mitochondrion] + 0.633 H+ [cytoplasm] + 0.5 H2O [mitochondrion]. ferrocytochrome-c:oxygen oxidoreductase (EC 1.9.3.1), encoded by YALI0D18568g and NP_075438 and NP_075434 and YALI0F04114g and YALI0E19723g and YALI0F03201g and YALI0E10144g and YALI0E16709g and YALI0F04103g and YALI0E12628g and YALI0D09273g and YALI0F03567g. PMID 21964735. Reaction included due to orthology and bidirectional BLAST with S. cerevisiae gene, added by getModelFromHomology, manual curated grRules
- 0.677948 prot_Q6C9Q0 [cytoplasm] + 3.39014 prot_Q6CCU5 [cytoplasm] + (R)-lactate [mitochondrion] + 2 ferricytochrome c [mitochondrion] => 2 ferrocytochrome c [mitochondrion] + pyruvate [mitochondrion]. (R)-lactate:ferricytochrome-c 2-oxidoreductase (EC 1.1.2.4, 1.1.99.-), encoded by YALI0C06446g and YALI0D09273g. Reaction included due to orthology and bidirectional BLAST with S. cerevisiae gene, added by getModelFromHomology, manual curated grRules
- 0.0115511 prot_Q6C773 [cytoplasm] + 0.00221463 prot_Q6C9Q0 [cytoplasm] + (R)-lactate [mitochondrion] + 2 ferricytochrome c [mitochondrion] => 2 ferrocytochrome c [mitochondrion] + pyruvate [mitochondrion]. (R)-lactate:ferricytochrome-c 2-oxidoreductase (EC 1.1.2.4, 1.1.99.-), encoded by YALI0E03212g and YALI0D09273g. Reaction included due to orthology and bidirectional BLAST with S. cerevisiae gene, added by getModelFromHomology, manual curated grRules
- 0.0412829 prot_Q6C538 [cytoplasm] + 0.00892996 prot_Q6C9Q0 [cytoplasm] + (S)-lactate [cytoplasm] + 2 ferricytochrome c [mitochondrion] => 2 ferrocytochrome c [mitochondrion] + pyruvate [cytoplasm]. (S)-lactate:ferricytochrome-c 2-oxidoreductase (EC 1.1.2.3), encoded by YALI0E21307g and YALI0D09273g. Reaction included due to orthology and bidirectional BLAST with S. cerevisiae gene, added by getModelFromHomology, manual curated grRules
- 2 ferricytochrome c [mitochondrion] + 1.266 H+ [mitochondrion] + ubiquinol-6 [mitochondrion] => 2 ferrocytochrome c [mitochondrion] + 2.532 H+ [cytoplasm] + ubiquinone-6 [mitochondrion]. ubiquinol:ferricytochrome c reductase (EC 1.10.2.2), encoded by NP_075443 and YALI0A14806g and YALI0E34037g and YALI0A02915g and YALI0F24673g and YALI0B01540g and YALI0C12210g and YALI0F01771g and YALI0A17468g and YALI0F08613g and YALI0D09273g. Reaction included due to orthology and bidirectional BLAST with S. cerevisiae gene, added by getModelFromHomology, manual curated grRules

Genes: YALI0C06446g, YALI0D09273g, YALI0E03212g, YALI0E21307g, YALI0F27665g, YALI0E00418g, YALI0D17402g, YALI0D25168g, YALI0F20504g, YALI0D18568g, NP_075438, NP_075434, YALI0F04114g, YALI0E19723g, YALI0F03201g, YALI0E10144g, YALI0E16709g, YALI0F04103g, YALI0E12628g, YALI0F03567g, NP_075443, YALI0A14806g, YALI0E34037g, YALI0A02915g, YALI0F24673g, YALI0B01540g, YALI0C12210g, YALI0F01771g, YALI0A17468g, YALI0F08613g, YALI0E31647g, YALI0B08140g, YALI0B08184g, YALI0E16368g, YALI0D11176g